L-threonine biosynthesis in an organism or community that the file does not name
Subsystem of Rectum.out.p_ctg.gfa.seq.fa.len.linear.fa.bin.721 (ParkinsonLab/ChickenGIT_modeling), a genome-scale metabolic model of an organism or community that the file does not name. It holds 3 reactions and 2 genes.

1. ATP:L-homoserine O-phosphotransferase (rxn01300_c0), EC 2.7.1.39
   ATP + L-Homoserine → ADP + H+ + O-Phospho-L-homoserine  (cytosol)
   Genes: sequence_1_356370_355483

2. O-phospho-L-homoserine phosphate-lyase (adding water;L-threonine-forming) (rxn01069_c0), EC 4.2.3.1
   H2O + O-Phospho-L-homoserine ⇌ Phosphate + L-Threonine  (cytosol)
   Genes: sequence_2_1055515_1056942

3. O-Phospho-4-hydroxy-L-threonine phospho-lyase (adding water) (rxn03446_c0), EC 4.2.3.1
   H2O + 4-(Phosphonooxy)-threonine ⇌ Phosphate + 4-Hydroxy-L-threonine  (cytosol)
   Genes: sequence_2_1055515_1056942